One subsystem of AGORA2 Pseudomonas aeruginosa 18A, a genome-scale metabolic model of Pseudomonas aeruginosa 18A, version 2.01: 11 reactions and 32 genes.
Reactions are grouped by the subsystem they have in other AGORA2 strains.

- L-alanine <=> D-alanine in the cytoplasm. Alanine Racemase (EC 5.1.1.1), encoded by 1286151.3.2724.peg or 1286151.3.4322.peg.
- 2 D-alanine + ATP => ADP + D-Alanyl-D-alanine + H+ + phosphate in the cytoplasm. D-alanine--D-alanine ligase (EC 6.3.2.4), no gene assigned.
- D-alanine + FAD + H2O => FADH2 + Ammonium + Pyruvate in the cytoplasm. D-Amino acid dehydrogenase (EC 1.4.99.1), encoded by PA18A_RS28410 or WP_003098274.1.
- 2-methyl-3-oxopropanoate + L-alanine <=> (S)-3-aminoisobutyric acid + Pyruvate in the cytoplasm. ala-L[c]:3-oxopropanoate aminotransferase (EC 2.6.1.18), encoded by PA18A_RS24065 or PA18A_RS27575 or PA18A_RS13880 or PA18A_RS28455 or PA18A_RS14695.
- N-acetyl-L-aspartate(2-) + H2O => Acetate + L-aspartate in the cytoplasm. N-Acetyl-L-Aspartate Amidohydrolase (EC 3.5.1.15), encoded by PA18A_RS20845.
- L-aspartate + ATP + L-citrulline => AMP + N(omega)-(L-Arginino)succinate + H+ + Diphosphate in the cytoplasm. Argininosuccinate Synthase (EC 6.3.4.5), encoded by 1286151.3.3285_23.peg.
- N(omega)-(L-Arginino)succinate <=> L-arginine + Fumarate in the cytoplasm. Argininosuccinate Lyase (EC 4.3.2.1), encoded by 1286151.3.1553_25.peg or 1286151.3.3277_25.peg or 1286151.3.4282_26.peg.
- L-aspartate + ATP + L-glutamine + H2O => AMP + L-asparagine + L-glutamate + H+ + Diphosphate in the cytoplasm. Asparagine Synthase (Glutamine-Hydrolysing) (EC 6.3.5.4), encoded by 1286151.3.1150_11.peg or 1286151.3.1347_11.peg or 1286151.3.3054_11.peg or 1286151.3.3139_11.peg or 1286151.3.5146_11.peg or 1286151.3.5435_11.peg.
- L-asparagine + H2O => L-aspartate + Ammonium in the cytoplasm. L-Asparagine Amidohydrolase / Cyanoamino Acid Metabolism / Nitrogen Metabolism Ec:3.5.1.1 Ec:3.5.1.38, encoded by 1286151.3.5619_15.peg.
- L-aspartate => Fumarate + Ammonium in the cytoplasm. L-aspartase (EC 4.3.1.1), encoded by WP_003162072.1 or PA18A_RS10905 or PA18A_RS14320 or WP_003161808.1.
- 2-Oxoglutarate + L-aspartate <=> L-glutamate + Oxaloacetate in the cytoplasm. Aspartate Transaminase (EC 2.6.1.1), encoded by 1286151.3.1332.peg or 1286151.3.1971.peg or 1286151.3.2119.peg or 1286151.3.2543.peg or 1286151.3.3890.peg or 1286151.3.4304.peg or 1286151.3.5510.peg.

Subsystem: Alanine and aspartate metabolism